AGORA2 Acinetobacter baumannii AB TG2026: Valine, leucine, and isoleucine metabolism
Organism: Acinetobacter baumannii AB TG2026
36 reactions and 46 genes.

1. 3-hydroxyisobutyryl-CoA hydrolase (3HBCOAHL), EC 3.1.2.4
   (S)-3-Hydroxyisobutyryl-CoA + Water → 3-hydroxy-2-methylpropanoate + Coenzyme A + proton  (cytosol)
   Genes: B774_RS0111155 or B774_RS0101385

2. 3 hydroxyisobutyrate dehydrogenase (HIBD), EC 1.1.1.31
   3-hydroxy-2-methylpropanoate + Nicotinamide adenine dinucleotide → 2-methyl-3-oxopropanoate + proton + Nicotinamide adenine dinucleotide - reduced  (cytosol)
   Genes: B774_RS0101405 or (B774_RS0117405 or B774_RS0102685 or B774_RS0114305 or B774_RS0116685 or B774_RS0113700)

3. methylmalonate-semialdehyde dehydrogenase (MMSAD1), EC 1.2.1.27
   2-methyl-3-oxopropanoate + Coenzyme A + Nicotinamide adenine dinucleotide → Carbon dioxide + Nicotinamide adenine dinucleotide - reduced + Propanoyl-CoA  (cytosol)
   Genes: B774_RS0104350 or B774_RS0104450 or B774_RS0101410

4. acyl-CoA dehydrogenase (Isobutiryl-CoA) (ACOADH2), EC 1.3.8.1
   2 isobutyryl-CoA(4-) + O2 → 2 2-Methylprop-2-enoyl-CoA + 2 Water  (cytosol)
   Genes: B774_RS0108380 or B774_RS0117450 or B774_RS0114310 or B774_RS0117390 or B774_RS0101395

5. 2-Methylpropanoyl-coa[c]:(acceptor) 2,3-oxidoreductase (IBCOAMPO), EC 1.3.8.1, 1.3.8.7, 1.3.99.12
   Flavin adenine dinucleotide oxidized + isobutyryl-CoA(4-) ⇌ 2-Methylprop-2-enoyl-CoA + Flavin adenine dinucleotide reduced  (cytosol)
   Genes: B774_RS0111415

6. dihydroxy-acid dehydratase (2,3-dihydroxy-3-methylbutanoate) (DHAD1), EC 4.2.1.9
   (R)-2,3-Dihydroxy-3-methylbutanoate → 3-methyl-2-oxobutanoate + Water  (cytosol)
   Genes: 1221277.3.3260.peg

7. 3-methyl-2-oxobutanoate synthase (3MOBS), EC 2.3.3.13, 4.1.3.12
   3-Carboxy-3-hydroxy-4-methylpentanoate + Coenzyme A + proton ⇌ 3-methyl-2-oxobutanoate + Acetyl-CoA + Water  (cytosol)
   Genes: 1221277.3.2247.peg

8. Valine Transaminase (VALTA), EC 2.6.1.42, 2.6.1.6
   2-Oxoglutarate + L-valine ⇌ 3-methyl-2-oxobutanoate + L-glutamate  (cytosol)
   Genes: 1221277.3.2936_18.peg

9. Isoleucine Transaminase (ILETA), EC 2.6.1.42
   2-Oxoglutarate + L-isoleucine ⇌ 3-methyl-2-oxopentanoate + L-glutamate  (cytosol)
   Genes: 1221277.3.2936_18.peg

10. 2-oxoisovalerate dehydrogenase (acylating; 3-methyl-2-oxopentanoate) (OIVD3), EC 1.2.1.25
   3-methyl-2-oxopentanoate + Coenzyme A + Nicotinamide adenine dinucleotide → 2-methylbutanoyl-CoA(4-) + Carbon dioxide + Nicotinamide adenine dinucleotide - reduced  (cytosol)

11. (S)-2-methylbutanoyl-coa[c]:acceptor 2,3-oxidoreductase (2MECOAOX), EC 1.3.8.1, 1.3.8.7, 1.3.99.12
   2-methylbutanoyl-CoA(4-) + Flavin adenine dinucleotide oxidized ⇌ 2-methylcrotonoyl-CoA(4-) + Flavin adenine dinucleotide reduced  (cytosol)
   Genes: B774_RS0111415

12. (S)-2-methylbutanoyl-CoA:oxygen 2,3-oxidoreductase (ACOAD20), EC 1.3.8.1
   2 2-methylbutanoyl-CoA(4-) + O2 → 2 2-methylcrotonoyl-CoA(4-) + 2 Water  (cytosol)
   Genes: (B774_RS0107600 or B774_RS0105380 or B774_RS0116020 or B774_RS0114645 or B774_RS0100140 or B774_RS0109980) or (B774_RS0108380 or B774_RS0114310 or B774_RS0117390 or B774_RS0101395 or B774_RS0117450)

13. Leucine Transaminase (LEUTA), EC 2.6.1.42, 2.6.1.6, 2.6.1.67
   2-Oxoglutarate + L-leucine ⇌ 4-methyl-2-oxopentanoate + L-glutamate  (cytosol)
   Genes: 1221277.3.2936_18.peg

14. 2-oxoisovalerate dehydrogenase (acylating; 4-methyl-2-oxopentaoate) (OIVD1r), EC 1.2.1.25
   4-methyl-2-oxopentanoate + Coenzyme A + Nicotinamide adenine dinucleotide ⇌ Carbon dioxide + Isovaleryl-CoA + Nicotinamide adenine dinucleotide - reduced  (cytosol)

15. 3-Methylbutanoyl-CoA:(acceptor) 2,3-oxidoreductase (ACOAD8), EC 1.3.8.4
   Flavin adenine dinucleotide oxidized + Isovaleryl-CoA ⇌ 3-methylbut-2-enoyl-CoA(4-) + Flavin adenine dinucleotide reduced  (cytosol)
   Genes: B774_RS0117315

16. Methylcrotonyl-CoA carboxylase (MCCCr), EC 6.4.1.4
   3-methylbut-2-enoyl-CoA(4-) + ATP + Bicarbonate ⇌ trans-3-methylglutaconyl-CoA(5-) + ADP + proton + hydrogenphosphate  (cytosol)
   Genes: B774_RS0117330 or (unknown gene and B774_RS0117320)

17. (S)-3-Hydroxy-3-methylglutaryl-CoA hydro-lyase (MGCOAH), EC 4.2.1.18
   Hydroxymethylglutaryl-CoA ⇌ trans-3-methylglutaconyl-CoA(5-) + Water  (cytosol)
   Genes: B774_RS0117325

18. (2R,3S)-3-methylmalate:NAD+ oxidoreductase (IPMD2)
   D-erythro-3-Methylmalate + Nicotinamide adenine dinucleotide → 2-Oxobutanoate + Carbon dioxide + Nicotinamide adenine dinucleotide - reduced  (cytosol)
   Genes: 1221277.3.2192.peg

19. (S)-2-Aceto-2-hydroxybutanoate pyruvate-lyase (carboxylating) (ACHBPL), EC 2.2.1.6
   2-Oxobutanoate + Hydroxy ethyl Thiamin diphosphate ⇌ (S)-2-Aceto-2-hydroxybutanoate + Thiamine diphosphate  (cytosol)
   Genes: 1221277.3.2315_6.peg or 1221277.3.2316_7.peg

20. (S)-2-Aceto-2-hydroxybutanoate isomerase (2AHBUTI), EC 1.1.1.86, 5.4.99.3
   (S)-2-Aceto-2-hydroxybutanoate ⇌ (R)-3-Hydroxy-3-methyl-2-oxopentanoate  (cytosol)
   Genes: B774_RS0112870

21. (R)-2,3-Dihydroxy-3-methylpentanoate:NADP+ oxidoreductase (23DHMPO), EC 1.1.1.86
   (R)-2,3-Dihydroxy-3-methylpentanoate + Nicotinamide adenine dinucleotide phosphate ⇌ (R)-3-Hydroxy-3-methyl-2-oxopentanoate + proton + Nicotinamide adenine dinucleotide phosphate - reduced  (cytosol)
   Genes: B774_RS0112870

22. ketol-acid reductoisomerase (2-Acetolactate) (KARA2), EC 1.1.1.86
   (S)-2-Aceto-2-hydroxybutanoate + proton + Nicotinamide adenine dinucleotide phosphate - reduced ⇌ (R)-2,3-Dihydroxy-3-methylpentanoate + Nicotinamide adenine dinucleotide phosphate  (cytosol)
   Genes: 1221277.3.2317.peg

23. Dihydroxy-acid dehydratase (2,3-dihydroxy-3-methylpentanoate) (DHAD2), EC 4.2.1.9
   (R)-2,3-Dihydroxy-3-methylpentanoate → 3-methyl-2-oxopentanoate + Water  (cytosol)
   Genes: 1221277.3.3260.peg

24. pyruvatethiamin diphosphate acetaldehydetransferase (ACLS_a), EC 2.2.1.6
   proton + Pyruvate + Thiamine diphosphate → Carbon dioxide + Hydroxy ethyl Thiamin diphosphate  (cytosol)
   Genes: B774_RS0119095 or (B774_RS0112860 and B774_RS0112865) or B774_RS0122005

25. 2-Acetolactate pyruvate-lyase (carboxylating) (ACLS_b), EC 2.2.1.6
   (S)-2-Acetolactate + Thiamine diphosphate ⇌ Hydroxy ethyl Thiamin diphosphate + Pyruvate  (cytosol)
   Genes: 1221277.3.2315_6.peg or 1221277.3.2316_7.peg

26. Lipoamide synthase (LPAMS), EC 1.2.4.1
   S-Acetyldihydrolipoamide + Thiamine diphosphate → Hydroxy ethyl Thiamin diphosphate + lipoamide  (cytosol)
   Genes: B774_RS0122005

27. 3-isopropylmalate dehydrogenase (EC 1.1.1.85) (IPMDr)
   3-Carboxy-2-hydroxy-4-methylpentanoate + Nicotinamide adenine dinucleotide ⇌ 3-Carboxy-4-methyl-2-oxopentanoate + proton + Nicotinamide adenine dinucleotide - reduced  (cytosol)
   Genes: 1221277.3.2192.peg

28. 2-Oxo-4-methyl-3-carboxypentanoate decarboxylation (OMCDC), EC 1.1.1.85
   3-Carboxy-4-methyl-2-oxopentanoate + proton → 4-methyl-2-oxopentanoate + Carbon dioxide  (cytosol)

29. 3-isopropylmalate dehydratase (IPPMIa), EC 4.2.1.33
   3-Carboxy-2-hydroxy-4-methylpentanoate ⇌ 2-Isopropylmaleate + Water  (cytosol)
   Genes: 1221277.3.2189_15.peg or 1221277.3.2190_16.peg

30. 2-isopropylmalate hydratase (IPPMIb), EC 4.2.1.33
   2-Isopropylmaleate + Water ⇌ 3-Carboxy-3-hydroxy-4-methylpentanoate  (cytosol)
   Genes: 1221277.3.2189_15.peg or 1221277.3.2190_16.peg

31. ketol-acid reductoisomerase (2,3-dihydroxy-3-methylbutanoate) (KARA1), EC 1.1.1.86
   (R)-2,3-Dihydroxy-3-methylbutanoate + Nicotinamide adenine dinucleotide phosphate ⇌ (S)-2-Acetolactate + proton + Nicotinamide adenine dinucleotide phosphate - reduced  (cytosol)
   Genes: 1221277.3.2317.peg

32. (S)-2-Acetolactate isomerase (ALACI), EC 5.4.99.3, 1.1.1.86
   (S)-2-Acetolactate ⇌ 2-Oxo-3-hydroxyisovalerate  (cytosol)
   Genes: 1221277.3.2317.peg

33. ketol-acid reductoisomerase (2,3-dihydroxy-3-methylbutanoate) (KARA3), EC 1.1.1.86
   (R)-2,3-Dihydroxy-3-methylbutanoate + Nicotinamide adenine dinucleotide phosphate ⇌ 2-Oxo-3-hydroxyisovalerate + proton + Nicotinamide adenine dinucleotide phosphate - reduced  (cytosol)
   Genes: 1221277.3.2317.peg

34. 2-Methylacetyl-CoA thiolase (MACCOAT), EC 2.3.1.16
   2-methylacetoacetyl-CoA(4-) + Coenzyme A → Acetyl-CoA + Propanoyl-CoA  (cytosol)
   Genes: B774_RS0116735 or B774_RS0116690 or B774_RS0111915 or B774_RS0113695 or B774_RS0102085

35. methylmalonate-semialdehyde dehydrogenase (malonic semialdehyde) (MMSAD3), EC 1.2.1.27
   Coenzyme A + 3-oxopropanoate + Nicotinamide adenine dinucleotide → Acetyl-CoA + Carbon dioxide + Nicotinamide adenine dinucleotide - reduced  (cytosol)
   Genes: B774_RS0104350 or B774_RS0104450 or B774_RS0101410

36. 3-oxoacid CoA-transferase (Succinyl-CoA: acetoacetate) (OCOAT1), EC 2.8.3.5
   Acetoacetate + Succinyl-CoA → Acetoacetyl-CoA + Succinate  (cytosol)